fll2_transposed_filled_constrained (YahyaFarooqi/AntiGEM): Transport
Organism: Bacillus subtilis subsp. subtilis str. 168
11 reactions and 17 genes.
The model file names no subsystems; reactions are grouped by the subsystem or pathway that their identifiers have in BiGG, VMH, KEGG or MetaCyc, so a group may be only a fragment of its pathway.

1. 3  AMP transport inout via proton symport (3AMPt6)
   3 AMP [extracellular space] + H+ [extracellular space] => 3 AMP [cytosol] + H+ [cytosol] Closed in the default model.

2. L phenylalanine reversible transport via proton symport (PHEt2r)
   H+ [extracellular space] + L-Phenylalanine [extracellular space] => H+ [cytosol] + L-Phenylalanine [cytosol] Closed in the default model.

3. Calcium transport inout via proton antiporter (CAt4)
   Calcium [extracellular space] + H+ [cytosol] => Calcium [cytosol] + H+ [extracellular space]
   Genes: chaA

4. Glyoxylate transport in via proton symport (GLXt2)
   Glyoxylate [extracellular space] + H+ [extracellular space] => Glyoxylate [cytosol] + H+ [cytosol] Closed in the default model.

5. Ferric iron uptake, plasma membrane (FE3t)
   Iron (Fe3+) [extracellular space] => Iron (Fe3+) [cytosol]
   Genes: efeU and efeM and efeB

6. L glutamate transport via proton symport  reversible (GLUt2r)
   L-Glutamate [extracellular space] + H+ [extracellular space] => L-Glutamate [cytosol] + H+ [cytosol]
   Genes: gltT or gltP

7. Potassium transport via uniport (facilitated diffusion) (Kt1)
   Potassium [extracellular space] => Potassium [cytosol]
   Genes: kbfO

8. Magnesium transport in/out via permease (no H+) (MGt5)
   Magnesium [extracellular space] => Magnesium [cytosol]
   Genes: mgtE or yfjQ or yqxL

9. Sulfate transport in via proton symport (SO4t2)
   H+ [extracellular space] + Sulfate [extracellular space] => H+ [cytosol] + Sulfate [cytosol]
   Genes: ybaR or cysP or yvdB

10. L tryptophan reversible transport via proton symport (TRPt2r)
   H+ [extracellular space] + L-Tryptophan [extracellular space] => H+ [cytosol] + L-Tryptophan [cytosol]
   Genes: trpP

11. D-glucose transport via PEP:Pyr PTS (GLCpts)
   D-Glucose [extracellular space] + Phosphoenolpyruvate [cytosol] => D-Glucose 6-phosphate [cytosol] + Pyruvate [cytosol]
   Genes: ptsG and ptsH and ptsI

Genes: chaA, efeU, efeM, efeB, gltT, gltP, kbfO, mgtE, yfjQ, yqxL, ybaR, cysP, yvdB, trpP, ptsG, ptsH, ptsI